Porphyrin metabolism in an organism or community that the file does not name
Subsystem of Model Exported from COBRA Toolbox (emilpaulitz/PCM), a genome-scale metabolic model of an organism or community that the file does not name. It holds 3 reactions and 4 genes.

1. S-adenosyl-L-methionine:uroporphyrinogen-III C-methyltransferase, EC 2.1.1.107
   2 S-Adenosylmethionine + Uroporphyrinogen_III -> 2 Adenosylhomocysteine + Precorrin 2  (chloroplast)
   Genes: KI387_026850
   Note: Imported from aragem model, gpr from Uniprot

2. coproporphyrinogen-III:S-adenosyl-L-methionine oxidoreductase(decarboxylating), EC 1.3.98.3
   2 S-Adenosylmethionine + Coproporphyrinogen_III -> 2 CO2, carbon dioxide + 2 L-Methionine + Protoporphyrinogen_IX + 2 5'-Deoxyadenosine  (chloroplast)
   Genes: Potri.015G090400 or Potri.012G092900
   Note: Evidence and GPR from Uniprot or BRENDA

3. (2E,6E)-farnesyl-diphosphate:protoheme IX farnesyltranstransferase, EC 2.5.1.141
   H2O, water + 2 H+, proton + [PR010301] trans_trans-Farnesyl_diphosphate + Heme -> Diphosphate, Pyrophosphate + Heme O  (chloroplast)
   Genes: Potri.002G216100
   Note: Evidence and GPR from Uniprot or BRENDA

Genes: KI387_026850, Potri.015G090400, Potri.012G092900, Potri.002G216100